Cardiolipin Biosynthesis CL(i-12:0/i-15:0/a-25:0/18:2(9Z,11Z))[rac] (SMP0401563, PW412694)

Organism: Homo sapiens
Category: Metabolite Pathway / Metabolic

Summary
Cardiolipin (CL) is an important component of the inner mitochondrial membrane where it constitutes about 20% of the total lipid composition. It is essential for the optimal function of numerous enzymes that are involved in mitochondrial energy metabolism (Wikipedia). Cardiolipin biosynthesis occurs mainly in the mitochondria, but there also exists an alternative synthesis route for CDP-diacylglycerol that takes place in the endoplasmic reticulum. This second route may supplement this pathway. All membrane-localized enzymes are coloured dark green in the image. First, dihydroxyacetone phosphate (or glycerone phosphate) from glycolysis is used by the cytosolic enzyme glycerol-3-phosphate dehydrogenase [NAD(+)] to synthesize sn-glycerol 3-phosphate. Second, the mitochondrial outer membrane enzyme glycerol-3-phosphate acyltransferase esterifies an acyl-group to the sn-1 position of sn-glycerol 3-phosphate to form 1-acyl-sn-glycerol 3-phosphate (lysophosphatidic acid or LPA). Third, the enzyme 1-acyl-sn-glycerol-3-phosphate acyltransferase converts LPA into phosphatidic acid (PA or 1,2-diacyl-sn-glycerol 3-phosphate) by esterifying an acyl-group to the sn-2 position of the glycerol backbone. PA is then transferred to the inner mitochondrial membrane to continue cardiolipin synthesis. Fourth, magnesium-dependent phosphatidate cytidylyltransferase catalyzes the conversion of PA into CDP-diacylglycerol. Fifth, CDP-diacylglycerol--glycerol-3-phosphate 3-phosphatidyltransferase synthesizes phosphatidylglycerophosphate (PGP). Sixth, phosphatidylglycerophosphatase and protein-tyrosine phosphatase dephosphorylates PGP to form phosphatidylglycerol (PG). Last, cardiolipin synthase catalyzes the synthesis of cardiolipin by transferring a phosphatidyl group from a second CDP-diacylglycerol to PG. It requires a divalent metal cation cofactor.

Reactions among these elements
1. Dihydroxyacetone phosphate + NADH => Glycerol 3-phosphate + NAD; catalyst: Glycerol-3-phosphate dehydrogenase [NAD(+)], cytoplasmic (GPD1)
2. Isododecanoyl-CoA + Glycerol 3-phosphate => Coenzyme A + LysoPA(i-12:0/0:0); catalyst: Glycerol-3-phosphate acyltransferase (GPAM)
3. LysoPA(i-12:0/0:0) + Isopentadecanoyl-CoA => PA(i-12:0/i-15:0) + Coenzyme A; catalyst: 1-Acyl-sn-glycerol-3-phosphate acyltransferase epsilon (AGPAT5)
4. Cytidine triphosphate + PA(i-12:0/i-15:0) => Pyrophosphate + CDP-DG(i-12:0/i-15:0); catalyst: Phosphatidate cytidylyltransferase 2 (CDS2)
5. CDP-DG(i-12:0/i-15:0) + Glycerol 3-phosphate => PGP(i-12:0/i-15:0) + Cytidine monophosphate; catalyst: CDP-diacylglycerol--glycerol-3-phosphate 3-phosphatidyltransferase, mitochondrial (PGS1)

Proteins
Glycerol-3-phosphate dehydrogenase [NAD(+)], cytoplasmic (GPD1, P21695); 1-Acyl-sn-glycerol-3-phosphate acyltransferase epsilon (AGPAT5, Q9NUQ2); Phosphatidate cytidylyltransferase 2 (CDS2, O95674); CDP-diacylglycerol--glycerol-3-phosphate 3-phosphatidyltransferase, mitochondrial (PGS1, Q32NB8); Phosphatidylglycerophosphatase and protein-tyrosine phosphatase 1 (PTPMT1, Q8WUK0); Cardiolipin synthase (CRLS1, Q9UJA2); Glycerol-3-phosphate acyltransferase

Genes in the diagram
GPAM

Metabolites
CDP-DG(a-25:0/18:2(9Z,11Z)); CDP-DG(i-12:0/i-15:0); Coenzyme A; Cytidine monophosphate; Cytidine triphosphate; Dihydroxyacetone phosphate; Glycerol 3-phosphate; Hydrogen Ion; Isododecanoyl-CoA; Isopentadecanoyl-CoA; LysoPA(i-12:0/0:0); NAD; NADH; PA(i-12:0/i-15:0); PG(16:0/16:0); PGP(i-12:0/i-15:0); Phosphate; Pyrophosphate; Water

References
PMID 16678169, PMID 21173190, PMID 22409430, PMID 16460752, PMID 24549054, PMID 7772607, PMID 14702039, PMID 17974005